Alternate Carbon Metabolism in Limosilactobacillus reuteri
Subsystem of Lreu_LR11 (Lactobacillus_reuteri_MM41A_GEM), a genome-scale metabolic model of Limosilactobacillus reuteri. It holds 51 reactions and 97 genes.
The model file names no subsystems; reactions are grouped by the subsystem or pathway that their identifiers have in BiGG, VMH, KEGG or MetaCyc, so a group may be only a fragment of its pathway.

- Adenosine + H2O → Adenine + D-Ribose in the cytosol. Adenosine hydrolase (EC 3.2.2.1, 3.2.2.7, 3.2.2.8), encoded by DKZ30_11600 or lp_2825_missing or DKZ30_10070.
- ATP + D-Ribose → ADP + H+ + Alpha-D-Ribose 5-phosphate in the cytosol. Ribokinase (EC 2.7.1.15), encoded by (DKZ30_08495 or (lp_3660_missing or lp_0500_missing or DKZ30_08760)) or (DKZ30_07305 or DKZ30_08495).
- Alpha-D-Ribose 1-phosphate ⇌ Alpha-D-Ribose 5-phosphate in the cytosol. Phosphopentomutase (EC 5.4.2.-, 5.4.2.2, 5.4.2.7), encoded by DKZ30_05780 or DKZ30_07415.
- H2O + Alpha-D-Ribose 5-phosphate → Phosphate + D-Ribose in the cytosol. Ribose 5-phosphate phosphatase, encoded by b2293_missing or b2690_missing or DKZ30_03760 or DKZ30_03850 or DKZ30_11160.
- D-Glyceraldehyde + H+ + NADH ⇌ Glycerol + NAD+ in the cytosol. Alcohol dehydrogenase (glycerol) (EC 1.1.1.21, 1.1.1.72), encoded by ((DKZ30_09770 or (DKZ30_08615 or DKZ30_03175)) or (lp_2873_missing or DKZ30_09770)) or (DKZ30_03415 or DKZ30_09770).
- Glycerol + NAD+ → Dihydroxyacetone + H+ + NADH in the cytosol. Glycerol dehydrogenase (EC 1.1.1.6), encoded by DKZ30_03890.
- Dihydroxyacetone + Phosphoenolpyruvate → Dihydroxyacetone phosphate + Pyruvate in the cytosol. Dihydroxyacetone phosphotransferase (EC 2.7.1.121), encoded by ((DKZ30_09375 and LLMG_RS01350_missing and LLMG_RS01335_missing and LLMG_RS01355_missing and DKZ30_06975) or (b2415_missing and b1198_missing and b1200_missing and DKZ30_09370 and b1199_missing)) or (((lp_0166_missing and lp_0169_missing) and lp_0170_missing and DKZ30_09375 and DKZ30_06975) or ((lp_0168_missing and lp_0169_missing) and lp_0170_missing and DKZ30_09375 and DKZ30_06975)).
- Dihydroxyacetone phosphate + H2O → Dihydroxyacetone + Phosphate in the cytosol. Alkaline phosphatase (EC 3.1.3.-, 3.1.3.1, 3.1.3.2), encoded by DKZ30_06225 or DKZ30_03895.
- Glycerol 3-phosphate + NADP+ ⇌ Dihydroxyacetone phosphate + H+ + NADPH in the cytosol. Glycerol-3-phosphate dehydrogenase (NADP) (EC 1.1.1.94), encoded by DKZ30_03430.
- D-Tagatose 1,6-biphosphate ⇌ Dihydroxyacetone phosphate + Glyceraldehyde 3-phosphate in the cytosol. Tagatose-bisphosphate aldolase (EC 4.1.2.40), encoded by (b3132_missing and DKZ30_10610) or (b2095_missing and b2096_missing).
- ATP + Glycerol → ADP + Glycerol 3-phosphate + H+ in the cytosol. Glycerol kinase (EC 2.7.1.30), encoded by (LLMG_RS05335_missing or DKZ30_08245) or (lp_0834_missing or DKZ30_08245).
- Glycerol 3-phosphate + H2O → Glycerol + Phosphate in the cytosol. Glycerol-3-phosphatase (EC 3.1.3.21), encoded by DKZ30_03760 or DKZ30_03850.
- L-Arabinose ⇌ L-Ribulose in the cytosol. L-arabinose isomerase (EC 5.3.1.4, 5.3.1.5), encoded by DKZ30_09035.
- ATP + L-Ribulose → ADP + H+ + L-Ribulose 5-phosphate in the cytosol. L-ribulokinase (L-ribulose) (EC 2.7.1.16), encoded by DKZ30_09025.
- L-Ribulose 5-phosphate ⇌ D-Xylulose 5-phosphate in the cytosol. L-ribulose-phosphate 4-epimerase (EC 5.1.3.4), encoded by b4198_missing or DKZ30_09030 or b3583_missing.
- 6-Phospho-beta-D-glucosyl-(1,4)-D-glucose + H2O → D-Glucose 6-phosphate + D-Glucose in the cytosol. 6-phospho-beta-glucosidase, encoded by DKZ30_10155.
- D-Glucose 1-phosphate ⇌ D-Glucose 6-phosphate in the cytosol. Phosphoglucomutase (EC 5.4.2.2, 5.4.2.5, 5.4.2.8), encoded by (DKZ30_08520 or (b0688_missing or b2690_missing or DKZ30_06000)) or DKZ30_03475.
- Acetyl-CoA + D-Glucose ⇌ 6-Acetyl-D-glucose + CoA in the cytosol. D-glucose O-acetyltransferase (EC 2.3.1.79), encoded by DKZ30_09040.
- Phosphate + Trehalose ⇌ Beta D Glucose 1 phosphate + D-Glucose in the cytosol. maltose phosphorylase, encoded by DKZ30_05995.
- Cytidine + H2O → Cytosine + D-Ribose in the cytosol. Cytidine hydrolase (EC 3.2.2.3, 3.2.2.8), encoded by DKZ30_00760 or b2162_missing or DKZ30_10070.
- 2,5-diketo-D-gluconate + H+ + NADPH → 2-Dehydro-L-gulonate + NADP+ in the cytosol. 2,5-diketo-D-gluconate reductase, encoded by (DKZ30_11185 or b0207_missing) or (DKZ30_11185 or DKZ30_06285 or DKZ30_09045 or LAR_RS04980_missing).
- 2,5-diketo-D-gluconate + H+ + NADH → 5-Dehydro-D-gluconate + NAD+ in the cytosol. 2,5-diketo-D-gluconate reductase (NADH), encoded by DKZ30_11185 or DKZ30_06285 or DKZ30_09045 or LAR_RS04980_missing.
- 2,5-diketo-D-gluconate + H+ + NADPH → 5-Dehydro-D-gluconate + NADP+ in the cytosol. 2,5-diketo-D-gluconate reductase (NADPH) (EC 1.1.1.-, 1.1.1.215), encoded by DKZ30_11185 or DKZ30_06285 or DKZ30_09045 or LAR_RS04980_missing.
- ATP + Deoxyribose → 2-Deoxy-D-ribose 5-phosphate + ADP + H+ in the cytosol. Deoxyribokinase (EC 2.7.1.15), encoded by (DKZ30_08495 or (lp_0500_missing or DKZ30_08760 or lp_3660_missing)) or (DKZ30_07305 or DKZ30_08495).
- 2-Deoxy-D-ribose 5-phosphate → Acetaldehyde + Glyceraldehyde 3-phosphate in the cytosol. Deoxyribose-phosphate aldolase (EC 4.1.2.4), encoded by DKZ30_05775.
- Acetaldehyde + H2O + NAD+ → Acetate + 2 H+ + NADH in the cytosol. aldehyde dehydrogenase (acetaldehyde, NAD) (EC 1.2.1.3, 1.2.1.5), encoded by DKZ30_03175.
- 2-Deoxy-D-ribose 1-phosphate ⇌ 2-Deoxy-D-ribose 5-phosphate in the cytosol. Phosphopentomutase 2 (deoxyribose) (EC 5.4.2.7), encoded by DKZ30_05780 or DKZ30_07415.
- D-Erythrose 4-phosphate + H2O → D-erythrose + Phosphate in the cytosol. Erythrose-4-phosphate phosphatase, encoded by b3826_missing or b2293_missing or DKZ30_03760 or b2690_missing or b1727_missing.
- D-Fructose 1-phosphate + H2O → D-Fructose + Phosphate in the cytosol. D-fructose 1-phosphate phosphatase, encoded by DKZ30_03760 or b2690_missing or b2293_missing or DKZ30_11160.
- D-Glucosamine 6-phosphate + H2O → D-Fructose 6-phosphate + Ammonium in the cytosol. Glucosamine-6-phosphate deaminase (EC 3.5.99.6), encoded by DKZ30_11035.
- D-Fructose 6-phosphate + H2O → D-Fructose + Phosphate in the cytosol. D-fructose 6-phosphate phosphatase, encoded by b2293_missing or DKZ30_11160 or DKZ30_03760 or b2690_missing or b3826_missing.
- D-Mannitol 1-phosphate + NAD+ ⇌ D-Fructose 6-phosphate + H+ + NADH in the cytosol. mannitol-1-phosphate 5-dehydrogenase (EC 1.1.1.17), encoded by DKZ30_04055.
- D-Mannose 6-phosphate ⇌ D-Fructose 6-phosphate in the cytosol. Mannose-6-phosphate isomerase (EC 5.3.1.8), encoded by DKZ30_09710.
- H2O [cytosol] + Melibiose [default] → D-Galactose [cytosol] + D-Glucose [cytosol]. a galactosidase melibiose (EC 3.2.1.22), encoded by DKZ30_00915.
- ATP + D-Galactose ⇌ ADP + Alpha-D-Galactose 1-phosphate + H+ in the cytosol. Galactokinase (EC 2.7.1.6), encoded by DKZ30_06240.
- Gamma-glutamyl-gamma aminobutyric acid + H2O → 4-Aminobutanoate + L-Glutamate in the cytosol. Gamma-glutamyl-gamma-aminobutyric acid hydrolase (EC 3.5.1.94), encoded by DKZ30_06015.
- ATP + D Gluconate → 6-Phospho-D-gluconate + ADP + H+ in the cytosol. Gluconokinase (EC 2.7.1.12), encoded by DKZ30_00645.
- H2O + Lactose → D-Galactose + D-Glucose in the cytosol. B-galactosidase (EC 3.2.1.108, 3.2.1.23), encoded by (DKZ30_03000 and DKZ30_03005) or (DKZ30_03005 or DKZ30_11315).
- Acetyl-CoA + Maltose → Acetyl-maltose + CoA in the cytosol. Maltose O-acetyltransferase (EC 2.3.1.79), encoded by ((DKZ30_08575 or LLMG_RS08595_missing) or DKZ30_09040) or (lp_2550_missing or lp_2878_missing or DKZ30_09040).
- H+ + Oxalyl-CoA → CO2 + Formyl-CoA(4-) in the cytosol. Oxalyl-CoA decarboxylase (EC 4.1.1.8), encoded by DKZ30_09095.
- 2-Phosphoglycolate + H2O → Glycolate + Phosphate in the cytosol. phosphoglycolate phosphatase (EC 3.1.3.18), encoded by DKZ30_10990.
- D-Mannose 1-phosphate [default] ⇌ D-Mannose 6-phosphate [cytosol]. phosphomannomutase (EC 5.4.2.8), encoded by DKZ30_03475.
- H2O + D-Mannose 6-phosphate → D-Mannose + Phosphate in the cytosol. Mannose 6-phosphate phosphatase, encoded by DKZ30_11160 or DKZ30_03760 or b1727_missing or b3826_missing.
- (R)-Propane-1,2-diol → H2O + Propanal in the cytosol. propanediol dehydratase (EC 4.2.1.28), encoded by DKZ30_02890 and DKZ30_02895 and DKZ30_02900.
- Phosphate + Propanoyl-CoA → CoA + Propanoyl phosphate in the cytosol. Phosphate acetyltransferase (EC 2.3.1.222, 2.3.1.8), encoded by DKZ30_10685 or DKZ30_02865.
- H2O [cytosol] + Sucrose [default] → D-Fructose [cytosol] + D-Glucose [cytosol]. alpha-glucoside glucohydrolase (EC 2.4.1.10, 2.4.1.4, 2.4.1.9), encoded by DKZ30_10885.
- H2O + Alpha,alpha'-Trehalose 6-phosphate → D-Glucose 6-phosphate + D-Glucose in the cytosol. Trehalose-6-phosphate hydrolase (EC 3.2.1.122, 3.2.1.93), encoded by DKZ30_06095.
- UDPglucose ⇌ UDPgalactose in the cytosol. UDPglucose 4-epimerase (EC 5.1.3.2), encoded by DKZ30_03270 or lp_1200_missing or lp_2105_missing or lp_3481_missing.
- NAD+ + (-)-Ureidoglycolate → H+ + NADH + Oxalureate in the cytosol. Ureidoglycolate dehydrogenase (EC 1.1.1.154, 1.1.1.350), encoded by DKZ30_06525.
- H2O + Uridine → D-Ribose + Uracil in the cytosol. Uridine hydrolase (EC 3.2.2.3), encoded by DKZ30_00760 or b2162_missing or DKZ30_10070.
- ATP + D-Xylulose → ADP + H+ + D-Xylulose 5-phosphate in the cytosol. Xylulokinase (EC 2.7.1.17), encoded by (b0063_missing or DKZ30_00645) or DKZ30_08595.